AAA028A23 (joshamilton/Hamilton_acI_2017): Cysteine and methionine metabolism
Organism: an organism or community that the file does not name
5 reactions and 4 genes.
The model file names no subsystems; reactions are grouped by the subsystem or pathway that their identifiers have in BiGG, VMH, KEGG or MetaCyc, so a group may be only a fragment of its pathway.

reaction | equation | compartment | EC | gene rule | PMID
O-Acetyl-L-homoserine succinate-lyase (adding cysteine) | L-Cysteine + O-Acetyl-L-homoserine <-> Acetate + Cystathionine | cytosol | 2.5.1.48 | AAA028A23_CDS_989 | -
5-Methyltetrahydrofolate:L-homocysteine S-methyltransferase | Homocysteine <-> L-Methionine | cytosol | 2.1.1.13 | AAA028A23_CDS_897 | -
ATP:L-methione S-adenosyltransferase | ATP + L-Methionine -> S-Adenosyl-L-methionine | cytosol | 2.5.1.6 | AAA028A23_CDS_875 | -
L-methionine:oxidized-thioredoxin S-oxidoreductase | L-Methionine + trdox <-> L-Methionine S-oxide + trdrd | cytosol | 1.8.4.13, 1.8.4.14 | AAA028A23_CDS_991 | -
O-Succinyl-L-homoserine succinate-lyase (adding cysteine) | O-Succinyl-L-homoserine -> Succinate + 2-Oxobutyrate | cytosol | 2.5.1.48, 4.3.1.- | AAA028A23_CDS_989 | -